Pathway: Biosynthesis of secondary metabolites - Escherichia coli BL21(DE3) (part 2 of 3)
KEGG pathway ebl01110
Organism: Escherichia coli BL21(DE3) (Prokaryotes > Bacteria > Enterobacteria > Escherichia)
The steps and any description are KEGG's general ones. This genome's genes are matched to them by orthology.

Pantothenate biosynthesis, valine/L-aspartate => pantothenate (module M00119, complete in this genome)
4. New starting compound: L-Aspartate <=> beta-Alanine. L-Aspartate <=> beta-Alanine + CO2 (R00489, EC 4.1.1.11, 4.1.1.15). Catalysed by aspartate 1-decarboxylase: panD (ECD_00130); glutamate decarboxylase: gadB (ECD_01451), gadA (ECD_03365).
5. (R)-Pantoate + beta-Alanine <=> Pantothenate. ATP + (R)-Pantoate + beta-Alanine <=> AMP + Diphosphate + Pantothenate (R02473, EC 6.3.2.1). Catalysed by pantoate--beta-alanine ligase: panC (ECD_00132).

Leucine biosynthesis, 2-oxoisovalerate => 2-oxoisocaproate (module M00432, complete in this genome)
1. 3-Methyl-2-oxobutanoic acid + Acetyl-CoA <=> alpha-Isopropylmalate. alpha-Isopropylmalate + CoA <=> Acetyl-CoA + 3-Methyl-2-oxobutanoic acid + H2O (R01213, EC 2.3.3.13). Catalysed by 2-isopropylmalate synthase: leuA (ECD_00076).
2. alpha-Isopropylmalate <=> (2R,3S)-3-Isopropylmalate. alpha-Isopropylmalate <=> 2-Isopropylmaleate + H2O (R03968, EC 4.2.1.33). Catalysed by 3-isopropylmalate/(R)-2-methylmalate dehydratase large subunit: leuC (ECD_00074); 3-isopropylmalate/(R)-2-methylmalate dehydratase small subunit: leuD (ECD_00073). Then: (2R,3S)-3-Isopropylmalate <=> 2-Isopropylmaleate + H2O (R04001, EC 4.2.1.33). Catalysed by 3-isopropylmalate/(R)-2-methylmalate dehydratase large subunit: leuC; 3-isopropylmalate/(R)-2-methylmalate dehydratase small subunit: leuD.
3. (2R,3S)-3-Isopropylmalate => 4-Methyl-2-oxopentanoate. (2R,3S)-3-Isopropylmalate + NAD+ <=> (2S)-2-Isopropyl-3-oxosuccinate + NADH + H+ (R04426, EC 1.1.1.85). Catalysed by 3-isopropylmalate dehydrogenase: leuB (ECD_00075). Then: 4-Methyl-2-oxopentanoate + CO2 <=> (2S)-2-Isopropyl-3-oxosuccinate (R01652). Non-enzymatic.

dTDP-L-Rha biosynthesis, Glc-1P => dTDP-L-Rha (module M00793, complete in this genome)
1. D-Glucose 1-phosphate <=> dTDP-glucose. dTTP + D-Glucose 1-phosphate <=> Diphosphate + dTDP-glucose (R02328, EC 2.7.7.24). Catalysed by glucose-1-phosphate thymidylyltransferase: rfbA (ECD_01945), rffH (ECD_03667).
2. dTDP-glucose <=> dTDP-4-oxo-6-deoxy-D-glucose. dTDP-glucose <=> dTDP-4-oxo-6-deoxy-D-glucose + H2O (R06513, EC 4.2.1.46). Catalysed by dTDP-glucose 4,6-dehydratase: rfbB (ECD_01947), rffG (ECD_03666).
3. dTDP-4-oxo-6-deoxy-D-glucose <=> dTDP-4-dehydro-beta-L-rhamnose (R06514, EC 5.1.3.13). Catalysed by dTDP-4-dehydrorhamnose 3,5-epimerase: rmlC (ECD_01944).
4. dTDP-4-dehydro-beta-L-rhamnose <=> dTDP-L-rhamnose. dTDP-L-rhamnose + NADP+ <=> dTDP-4-dehydro-beta-L-rhamnose + NADPH + H+ (R02777, EC 1.1.1.133). Catalysed by dTDP-4-dehydrorhamnose reductase: rfbD (ECD_01946).

Phenylalanine biosynthesis, chorismate => phenylpyruvate => phenylalanine (module M00024, complete in this genome)
1. Chorismate <=> Prephenate (R01715, EC 5.4.99.5). Catalysed by chorismate mutase / prephenate dehydratase: pheA (ECD_02488); chorismate mutase / prephenate dehydrogenase: tyrA (ECD_02489).
2. Prephenate <=> Phenylpyruvate. Prephenate <=> Phenylpyruvate + H2O + CO2 (R01373, EC 4.2.1.51). Catalysed by chorismate mutase / prephenate dehydratase: pheA.
3. Phenylpyruvate <=> L-Phenylalanine. L-Phenylalanine + 2-Oxoglutarate <=> Phenylpyruvate + L-Glutamate (R00694, EC 2.6.1.1, 2.6.1.57, 2.6.1.9). Catalysed by aspartate aminotransferase: aspC (ECD_00932); histidinol-phosphate aminotransferase: hisC; aromatic-amino-acid transaminase: tyrB (ECD_03926).

Cysteine biosynthesis, serine => cysteine (module M00021, complete in this genome)
1. L-Serine <=> O-Acetyl-L-serine. L-Serine + Acetyl-CoA <=> O-Acetyl-L-serine + CoA (R00586, EC 2.3.1.30). Catalysed by serine O-acetyltransferase: cysE (ECD_03465).
2. O-Acetyl-L-serine + Hydrogen sulfide <=> L-Cysteine. O-Acetyl-L-serine + Hydrogen sulfide <=> L-Cysteine + Acetate (R00897, EC 2.5.1.47). Catalysed by cysteine synthase: cysK (ECD_02314).

C10-C20 isoprenoid biosynthesis, bacteria (module M00364, complete in this genome)
1. Dimethylallyl diphosphate + Isopentenyl diphosphate <=> Geranyl diphosphate. Dimethylallyl diphosphate + Isopentenyl diphosphate <=> Diphosphate + Geranyl diphosphate (R01658, EC 2.5.1.1). Catalysed by farnesyl diphosphate synthase: ispA (ECD_00369).
2. Geranyl diphosphate + Isopentenyl diphosphate <=> trans,trans-Farnesyl diphosphate. Geranyl diphosphate + Isopentenyl diphosphate <=> Diphosphate + trans,trans-Farnesyl diphosphate (R02003, EC 2.5.1.10). Catalysed by farnesyl diphosphate synthase: ispA.
3. trans,trans-Farnesyl diphosphate + Isopentenyl diphosphate <=> Geranylgeranyl diphosphate. Reaction R02061. No gene is listed for this step.

Lysine biosynthesis, DAP aminotransferase pathway, aspartate => lysine (module M00527, partly present)
1. L-Aspartate <=> 4-Phospho-L-aspartate. Reaction R00480 (lysC, thrA, metL), as in step 1 of module M00018.
2. 4-Phospho-L-aspartate <=> L-Aspartate 4-semialdehyde. Reaction R02291 (asd), as in step 2 of module M00018.
3. L-Aspartate 4-semialdehyde <=> (2S,4S)-4-Hydroxy-2,3,4,5-tetrahydrodipicolinate. L-Aspartate 4-semialdehyde + Pyruvate <=> (2S,4S)-4-Hydroxy-2,3,4,5-tetrahydrodipicolinate + H2O (R10147, EC 4.3.3.7). Catalysed by 4-hydroxy-tetrahydrodipicolinate synthase: dapA (ECD_02370).
4. (2S,4S)-4-Hydroxy-2,3,4,5-tetrahydrodipicolinate <=> 2,3,4,5-Tetrahydrodipicolinate. 2,3,4,5-Tetrahydrodipicolinate + NAD+ + H2O <=> (2S,4S)-4-Hydroxy-2,3,4,5-tetrahydrodipicolinate + NADH + H+ (R04198, EC 1.17.1.8). Catalysed by 4-hydroxy-tetrahydrodipicolinate reductase: dapB (ECD_00035). Alternatively: 2,3,4,5-Tetrahydrodipicolinate + NADP+ + H2O <=> (2S,4S)-4-Hydroxy-2,3,4,5-tetrahydrodipicolinate + NADPH + H+ (R04199, EC 1.17.1.8). Catalysed by 4-hydroxy-tetrahydrodipicolinate reductase: dapB.
5. 2,3,4,5-Tetrahydrodipicolinate <=> LL-2,6-Diaminoheptanedioate. Reaction R07613. No gene is listed for this step.
6. LL-2,6-Diaminoheptanedioate <=> meso-2,6-Diaminoheptanedioate (R02735, EC 5.1.1.7). Catalysed by diaminopimelate epimerase: dapF (ECD_03685).
7. meso-2,6-Diaminoheptanedioate <=> L-Lysine. meso-2,6-Diaminoheptanedioate <=> L-Lysine + CO2 (R00451, EC 4.1.1.20). Catalysed by diaminopimelate decarboxylase: lysA (ECD_02686).

Ornithine-ammonia cycle (module M00978, partly present)
1. Ammonia <=> L-Glutamine. ATP + L-Glutamate + Ammonia <=> ADP + Orthophosphate + L-Glutamine (R00253, EC 6.3.1.2). Catalysed by glutamine synthetase: glnA (ECD_03755).
2. L-Glutamine <=> Carbamoyl phosphate. 2 ATP + L-Glutamine + HCO3- + H2O <=> 2 ADP + Orthophosphate + L-Glutamate + Carbamoyl phosphate (R00575, EC 6.3.5.5). Catalysed by carbamoyl-phosphate synthase large subunit: carB (ECD_00037); carbamoyl-phosphate synthase small subunit: carA (ECD_00036).
3. Carbamoyl phosphate <=> L-Citrulline. Carbamoyl phosphate + L-Ornithine <=> Orthophosphate + L-Citrulline (R01398, EC 2.1.3.3). Catalysed by ornithine carbamoyltransferase: argI (ECD_04120).
4. L-Citrulline <=> N-(L-Arginino)succinate. ATP + L-Citrulline + L-Aspartate <=> AMP + Diphosphate + N-(L-Arginino)succinate (R01954, EC 6.3.4.5). Catalysed by argininosuccinate synthase: argG (ECD_03038).
5. N-(L-Arginino)succinate <=> L-Arginine. N-(L-Arginino)succinate <=> Fumarate + L-Arginine (R01086, EC 4.3.2.1). Catalysed by argininosuccinate lyase: argH (ECD_03845).
6. L-Arginine <=> CO2 + Ammonia. Reaction R13308. No gene is listed for this step.

Trehalose biosynthesis, D-glucose-1P => trehalose (module M00565, partly present)
1. D-Glucose 1-phosphate <=> ADP-glucose. ATP + D-Glucose 1-phosphate <=> Diphosphate + ADP-glucose (R00948, EC 2.7.7.27). Catalysed by glucose-1-phosphate adenylyltransferase: glgC (ECD_03282).
2. ADP-glucose <=> Amylose. ADP-glucose + Amylose <=> ADP + Amylose (R02421, EC 2.4.1.21). Catalysed by starch synthase: glgA (ECD_03281).
3. Amylose <=> Starch (R02110, EC 2.4.1.18). Catalysed by 1,4-alpha-glucan branching enzyme: glgB (ECD_03284).
4. Starch <=> Maltodextrin. Reaction R11261. No gene is listed for this step.
5. Maltodextrin <=> 1-alpha-D-[(1->4)-alpha-D-Glucosyl](n-1)-alpha-D-glucopyranoside. Reaction R01824. No gene is listed for this step.
6. 1-alpha-D-[(1->4)-alpha-D-Glucosyl](n-1)-alpha-D-glucopyranoside <=> alpha,alpha-Trehalose. Reaction R11256. No gene is listed for this step.

Further reactions
  3-Oxo-OPC8-CoA <=> OPC6-CoA. OPC6-CoA + Acetyl-CoA <=> CoA + 3-Oxo-OPC8-CoA (R07891, EC 2.3.1.16). Catalysed by acetyl-CoA acyltransferase: fadI (ECD_02266), fadA (ECD_03736).
  3-Oxo-OPC6-CoA <=> OPC4-CoA. OPC4-CoA + Acetyl-CoA <=> CoA + 3-Oxo-OPC6-CoA (R07895, EC 2.3.1.16). Catalysed by acetyl-CoA acyltransferase: fadI, fadA.
  3-Oxo-OPC4-CoA <=> (+)-7-Isojasmonic acid CoA. (+)-7-Isojasmonic acid CoA + Acetyl-CoA <=> CoA + 3-Oxo-OPC4-CoA (R07899, EC 2.3.1.16). Catalysed by acetyl-CoA acyltransferase: fadI, fadA.
  Acetyl-CoA <=> Acetoacetyl-CoA. 2 Acetyl-CoA <=> CoA + Acetoacetyl-CoA (R00238, EC 2.3.1.16, 2.3.1.9). Catalysed by acetyl-CoA C-acetyltransferase: atoB (ECD_02151), yqeF (ECD_02692); acetyl-CoA acyltransferase: fadI, fadA.
  trans-Anhydromevalonate 5-phosphate <=> Isopentenyl phosphate. trans-Anhydromevalonate 5-phosphate <=> Isopentenyl phosphate + CO2 (R12895, EC 4.1.1.126). Catalysed by flavin prenyltransferase: ubiX.
  2-Phosphoglycolate <=> Glycolate. 2-Phosphoglycolate + H2O <=> Glycolate + Orthophosphate (R01334, EC 3.1.3.18). Catalysed by phosphoglycolate phosphatase: gph (ECD_03237).
  Glycolate + Oxygen <=> Glyoxylate + Hydrogen peroxide (R00475, EC 1.1.3.15). Catalysed by glycolate dehydrogenase FAD-linked subunit: glcD (ECD_02848); glycolate dehydrogenase FAD-binding subunit: glcE (ECD_02847); glycolate dehydrogenase iron-sulfur subunit: glcF (ECD_02846).
  Hydrogen peroxide <=> Oxygen. 2 Hydrogen peroxide <=> Oxygen + 2 H2O (R00009, EC 1.11.1.6). Catalysed by catalase: katE (ECD_01701).
  Glycine <=> L-Serine. 5,10-Methylenetetrahydrofolate + Glycine + H2O <=> Tetrahydrofolate + L-Serine (R00945, EC 2.1.2.1). Catalysed by glycine hydroxymethyltransferase: glyA (ECD_02443).
  Hydroxypyruvate <=> D-Glycerate. D-Glycerate + NAD+ <=> Hydroxypyruvate + NADH + H+ (R01388, EC 1.1.1.81). Catalysed by glyoxylate/hydroxypyruvate/2-ketogluconate reductase: ghrB (ECD_03403); glyoxylate/hydroxypyruvate reductase: ghrA (ECD_01030).
  Hydroxypyruvate <=> D-Glycerate. D-Glycerate + NADP+ <=> Hydroxypyruvate + NADPH + H+ (R01392, EC 1.1.1.79, 1.1.1.81). Catalysed by glyoxylate/hydroxypyruvate/2-ketogluconate reductase: ghrB; glyoxylate/hydroxypyruvate reductase: ghrA.
  Glycine <=> Ammonia. Glycine + Tetrahydrofolate + NAD+ <=> 5,10-Methylenetetrahydrofolate + Ammonia + CO2 + NADH + H+ (R01221, EC 1.4.1.27). Catalysed by glycine cleavage system P protein (glycine dehydrogenase): gcvP (ECD_02735); dihydrolipoyl dehydrogenase: lpd (ECD_00115); glycine cleavage system T protein (aminomethyltransferase): gcvT (ECD_02737); glycine cleavage system H protein: gcvH (ECD_02736).
  3,4-Dihydroxy-L-phenylalanine <=> 4,5-seco-Dopa. 3,4-Dihydroxy-L-phenylalanine + Oxygen <=> 4,5-seco-Dopa (R08836, EC 1.13.11.-). Catalysed by 4,5-DOPA dioxygenase extradiol: ygiD (ECD_02911).
  D-Fructose 6-phosphate <=> D-Mannose 6-phosphate. D-Mannose 6-phosphate <=> D-Fructose 6-phosphate (R00772, EC 5.3.1.8). Catalysed by mannose-6-phosphate isomerase: manA (ECD_01582).
  D-Mannose 6-phosphate <=> D-Mannose 1-phosphate (R01818, EC 5.4.2.8). Catalysed by phosphomannomutase: manB (ECD_01932), cpsG (ECD_01954).
  D-Mannose 1-phosphate <=> GDP-mannose. GTP + D-Mannose 1-phosphate <=> Diphosphate + GDP-mannose (R00885, EC 2.7.7.13). Catalysed by mannose-1-phosphate guanylyltransferase: manC (ECD_01933), cpsB (ECD_01955).
  Anthraniloyl-CoA <=> 2-Methylquinolin-4-ol. Anthraniloyl-CoA + 2 Malonyl-CoA <=> 2-Methylquinolin-4-ol + 3 CO2 + 3 CoA (R12049, EC 2.3.1.-). Catalysed by acyl carrier protein: acpP (ECD_01090), ECD_02853.
  Indoleglycerol phosphate <=> Indole. Indoleglycerol phosphate <=> Indole + D-Glyceraldehyde 3-phosphate (R02340, EC 4.2.1.20). Catalysed by tryptophan synthase alpha chain: trpA; tryptophan synthase beta chain: trpB.
  L-Methionine <=> S-Adenosyl-L-methionine. Orthophosphate + Diphosphate + S-Adenosyl-L-methionine <=> ATP + L-Methionine + H2O (R00177, EC 2.5.1.6). Catalysed by S-adenosylmethionine synthetase: metK (ECD_02772).
  Prephenate <=> L-Arogenate. Oxaloacetate + L-Arogenate <=> L-Aspartate + Prephenate (R01731, EC 2.6.1.57). Catalysed by aromatic-amino-acid transaminase: tyrB.
  L-Arogenate <=> L-Phenylalanine. L-Arogenate <=> L-Phenylalanine + H2O + CO2 (R00691, EC 4.2.1.51). Catalysed by chorismate mutase / prephenate dehydratase: pheA.
  L-Lysine <=> Cadaverine. L-Lysine <=> Cadaverine + CO2 (R00462, EC 4.1.1.18). Catalysed by lysine decarboxylase: ldcC (ECD_00184), cadA (ECD_04002).
  L-Glutamate + L-Cysteine => gamma-L-Glutamyl-L-cysteine. ATP + L-Glutamate + L-Cysteine <=> ADP + Orthophosphate + gamma-L-Glutamyl-L-cysteine (R00894, EC 6.3.2.2). Catalysed by glutamate---cysteine ligase: gshA (ECD_02543).
  trans,trans-Farnesyl diphosphate <=> di-trans,poly-cis-Undecaprenyl diphosphate. trans,trans-Farnesyl diphosphate + 8 Isopentenyl diphosphate <=> di-trans,poly-cis-Undecaprenyl diphosphate + 8 Diphosphate (R06447, EC 2.5.1.31). Catalysed by undecaprenyl diphosphate synthase: ispU (ECD_00172).
  trans,trans-Farnesyl diphosphate <=> all-trans-Octaprenyl diphosphate. trans,trans-Farnesyl diphosphate + 5 Isopentenyl diphosphate <=> all-trans-Octaprenyl diphosphate + 5 Diphosphate (R09248, EC 2.5.1.90). Catalysed by octaprenyl-diphosphate synthase: ispB (ECD_03052).
  Acyl-carrier protein + Malonyl-CoA <=> Malonyl-[acyl-carrier protein]. Malonyl-CoA + Acyl-carrier protein <=> CoA + Malonyl-[acyl-carrier protein] (R01626, EC 2.3.1.39). Catalysed by [acyl-carrier-protein] S-malonyltransferase: fabD (ECD_01088).
  Acetyl-CoA <=> Malonyl-CoA. ATP + Acetyl-CoA + HCO3- <=> ADP + Orthophosphate + Malonyl-CoA (R00742, EC 6.4.1.2). Catalysed by acetyl-CoA carboxylase, biotin carboxylase subunit: accC (ECD_03114); acetyl-CoA carboxylase carboxyl transferase subunit alpha: accA (ECD_00183); acetyl-CoA carboxylase carboxyl transferase subunit beta: accD (ECD_02241); acetyl-CoA carboxylase biotin carboxyl carrier protein: accB (ECD_03113).
  Acetate <=> Acetyl-CoA. ATP + Acetate + CoA <=> AMP + Diphosphate + Acetyl-CoA (R00235, EC 6.2.1.1). Catalysed by acetyl-CoA synthetase: acs (ECD_03941).
  Propanoyl-CoA + Acetyl-CoA <=> 2-Methylacetoacetyl-CoA. Propanoyl-CoA + Acetyl-CoA <=> CoA + 2-Methylacetoacetyl-CoA (R00927, EC 2.3.1.16). Catalysed by acetyl-CoA acyltransferase: fadI, fadA.
  cis-beta-D-Glucosyl-2-hydroxycinnamate <=> cis-2-Hydroxycinnamate. cis-beta-D-Glucosyl-2-hydroxycinnamate + H2O <=> cis-2-Hydroxycinnamate + D-Glucose (R04998, EC 3.2.1.21). Catalysed by beta-glucosidase: bglX (ECD_02062).
  Acetaldehyde <=> Acetate. Acetaldehyde + NADP+ + H2O <=> Acetate + NADPH + H+ (R00711, EC 1.2.1.-). Catalysed by aldehyde dehydrogenase: aldB (ECD_03443).
  Malonyl-CoA <=> Dodecanoyl-[acyl-carrier protein]. Malonyl-CoA + Acetyl-CoA <=> Dodecanoyl-[acyl-carrier protein] (R11671). Catalysed by 3-oxoacyl-[acyl-carrier protein] reductase: fabG (ECD_01089), ECD_04076; enoyl-[acyl-carrier protein] reductase I: fabI (ECD_01265); [acyl-carrier-protein] S-malonyltransferase: fabD.
  L-Aspartate <=> Oxaloacetate. L-Aspartate + 2-Oxoglutarate <=> Oxaloacetate + L-Glutamate (R00355, EC 2.6.1.1). Catalysed by aspartate aminotransferase: aspC.
  Oxaloacetate <=> Phosphoenolpyruvate. ATP + Oxaloacetate <=> ADP + Phosphoenolpyruvate + CO2 (R00341, EC 4.1.1.49). Catalysed by phosphoenolpyruvate carboxykinase (ATP): pck (ECD_03255).
  Phosphoenolpyruvate + Glycerone <=> Pyruvate + Glycerone phosphate (R01012, EC 2.7.1.121). Catalysed by phosphoenolpyruvate---glycerone phosphotransferase subunit DhaK: dhaK (ECD_01175).
  Pyruvate <=> Phosphoenolpyruvate. ATP + Pyruvate + H2O <=> AMP + Phosphoenolpyruvate + Orthophosphate (R00199, EC 2.7.9.2). Catalysed by pyruvate, water dikinase: ppsA (ECD_01671).
  Pyruvate <=> Phosphoenolpyruvate. ATP + Pyruvate <=> ADP + Phosphoenolpyruvate (R00200, EC 2.7.1.40). Catalysed by pyruvate kinase: pykF (ECD_01645), pykA (ECD_01825).
  Pyruvate <=> Acetyl-CoA. Pyruvate + CoA + NAD+ <=> Acetyl-CoA + CO2 + NADH + H+ (R00209, EC 1.2.1.104). Catalysed by pyruvate dehydrogenase E1 component: aceE (ECD_00113); dihydrolipoyl dehydrogenase: lpd; pyruvate dehydrogenase E2 component (dihydrolipoyllysine-residue acetyltransferase): aceF (ECD_00114).
  Pyruvate <=> Acetyl-CoA. 2 Reduced ferredoxin + Acetyl-CoA + CO2 + 2 H+ <=> 2 Oxidized ferredoxin + Pyruvate + CoA (R01196, EC 1.2.7.1). Catalysed by pyruvate-ferredoxin/flavodoxin oxidoreductase: pfo (ECD_01349).
  4-Coumarate <=> 4-Hydroxystyrene. 4-Coumarate <=> 4-Hydroxystyrene + CO2 (R02952, EC 4.1.1.102). Catalysed by flavin prenyltransferase: ubiX.
  Sinapyl alcohol <=> Syringyl lignin (R03919, EC 1.11.1.21). Catalysed by catalase-peroxidase: katG (ECD_03828).
  Dopamine <=> 3,4-Dihydroxyphenylacetaldehyde. Dopamine + H2O + Oxygen <=> 3,4-Dihydroxyphenylacetaldehyde + Ammonia + Hydrogen peroxide (R04300, EC 1.4.3.21). Catalysed by primary-amine oxidase: tynA (ECD_01358).
  L-Tyrosine <=> 3-(4-Hydroxyphenyl)pyruvate. L-Tyrosine + 2-Oxoglutarate <=> 3-(4-Hydroxyphenyl)pyruvate + L-Glutamate (R00734, EC 2.6.1.1, 2.6.1.57, 2.6.1.9). Catalysed by aspartate aminotransferase: aspC; histidinol-phosphate aminotransferase: hisC; aromatic-amino-acid transaminase: tyrB.
  Coniferyl alcohol <=> Guaiacyl lignin (R02596, EC 1.11.1.21). Catalysed by catalase-peroxidase: katG.
  4-Coumaryl alcohol <=> p-Hydroxyphenyl lignin (R04007, EC 1.11.1.21). Catalysed by catalase-peroxidase: katG.
  Dimethylallyl diphosphate <=> tRNA containing 6-isopentenyladenosine. Dimethylallyl diphosphate + tRNA adenine <=> Diphosphate + tRNA containing 6-isopentenyladenosine (R01122, EC 2.5.1.75). Catalysed by tRNA dimethylallyltransferase: miaA (ECD_04038).
  Dimethylallyl diphosphate <=> 1-Hydroxy-2-methyl-2-butenyl 4-diphosphate. Dimethylallyl diphosphate + 2 Oxidized ferredoxin + H2O <=> 1-Hydroxy-2-methyl-2-butenyl 4-diphosphate + 2 Reduced ferredoxin + 2 H+ (R08210, EC 1.17.7.4). Catalysed by 4-hydroxy-3-methylbut-2-en-1-yl diphosphate reductase: ispH.
  Menaquinone <=> Menaquinol. Menaquinone + H+ + NADH <=> Menaquinol + NAD+ (R02964, EC 1.6.5.2). Catalysed by NAD(P)H dehydrogenase (quinone): wrbA (ECD_01007); NAD(P)H dehydrogenase (quinone): qorB (ECD_04083).
  Isochorismate <=> (2S,3S)-2,3-Dihydro-2,3-dihydroxybenzoate. Isochorismate + H2O <=> (2S,3S)-2,3-Dihydro-2,3-dihydroxybenzoate + Pyruvate (R03037, EC 3.3.2.1). Catalysed by bifunctional isochorismate lyase / aryl carrier protein: entB (ECD_00562).
  (2S,3S)-2,3-Dihydro-2,3-dihydroxybenzoate <=> 2,3-Dihydroxybenzoate. (2S,3S)-2,3-Dihydro-2,3-dihydroxybenzoate + NAD+ <=> 2,3-Dihydroxybenzoate + NADH + H+ (R01505, EC 1.3.1.28). Catalysed by 2,3-dihydro-2,3-dihydroxybenzoate dehydrogenase: entA (ECD_00563).
  2,3-Dihydroxybenzoate <=> Enterochelin. 6 ATP + 3 2,3-Dihydroxybenzoate + 3 L-Serine <=> Enterochelin + 6 AMP + 6 Diphosphate (R07644, EC 6.3.2.14). Catalysed by bifunctional isochorismate lyase / aryl carrier protein: entB; enterobactin synthetase component D / holo-[acyl-carrier protein] synthase: entD (ECD_00549); 2,3-dihydroxybenzoate---[aryl-carrier protein] ligase: entE (ECD_00561); L-serine---[L-seryl-carrier protein] ligase: entF (ECD_00553).
  Phylloquinol <=> Phylloquinone. Phylloquinone + NADH + H+ <=> Phylloquinol + NAD+ (R03816, EC 1.6.5.2). Catalysed by NAD(P)H dehydrogenase (quinone): wrbA; NAD(P)H dehydrogenase (quinone): qorB.
  L-Valine <=> 3-Methyl-2-oxobutanoic acid. L-Valine + Pyruvate <=> 3-Methyl-2-oxobutanoic acid + L-Alanine (R01215, EC 2.6.1.66). Catalysed by valine--pyruvate aminotransferase: avtA (ECD_03424); alanine-synthesizing transaminase: alaA (ECD_02215).
  2-Oxoglutarate <=> Succinyl-CoA. 2-Oxoglutarate + CoA + NAD+ <=> Succinyl-CoA + CO2 + NADH + H+ (R08549, EC 1.2.1.105). Catalysed by 2-oxoglutarate dehydrogenase E1 component: sucA (ECD_00685); dihydrolipoyl dehydrogenase: lpd; 2-oxoglutarate dehydrogenase E2 component (dihydrolipoamide succinyltransferase): sucB (ECD_00686).
  L-Glutamate <=> 2-Oxoglutarate. 2 L-Glutamate + NADP+ <=> L-Glutamine + 2-Oxoglutarate + NADPH + H+ (R00114, EC 1.4.1.13). Catalysed by glutamate synthase (NADPH) large chain: gltB (ECD_03077); glutamate synthase (NADPH) small chain: gltD (ECD_03078).
  L-Glutamate <=> L-Glutamyl 5-phosphate. ATP + L-Glutamate <=> ADP + L-Glutamyl 5-phosphate (R00239, EC 2.7.2.11). Catalysed by glutamate 5-kinase: proB (ECD_00239).
  L-Glutamate <=> N-Acetyl-L-glutamate. Acetyl-CoA + L-Glutamate <=> CoA + N-Acetyl-L-glutamate (R00259, EC 2.3.1.1). Catalysed by amino-acid N-acetyltransferase: argA (ECD_02666).
  N-Acetyl-L-glutamate <=> N-Acetyl-L-glutamate 5-phosphate. ATP + N-Acetyl-L-glutamate <=> ADP + N-Acetyl-L-glutamate 5-phosphate (R02649, EC 2.7.2.8). Catalysed by acetylglutamate kinase: argB (ECD_03844).
  Uroporphyrinogen I <=> Coproporphyrinogen I. Uroporphyrinogen I <=> Coproporphyrinogen I + 4 CO2 (R04972, EC 4.1.1.37). Catalysed by uroporphyrinogen decarboxylase: hemE.
  Heme <=> Heme O. Heme + H2O + trans,trans-Farnesyl diphosphate <=> Heme O + Diphosphate (R07411, EC 2.5.1.141). Catalysed by heme o synthase: cyoE (ECD_00379).
  3-Phospho-D-glycerate <=> 3-Phospho-D-glyceroyl phosphate. ATP + 3-Phospho-D-glycerate <=> ADP + 3-Phospho-D-glyceroyl phosphate (R01512, EC 2.7.2.3). Catalysed by phosphoglycerate kinase: pgk (ECD_02757).
  3-Phospho-D-glycerate <=> 3-Phosphonooxypyruvate. 3-Phospho-D-glycerate + NAD+ <=> 3-Phosphonooxypyruvate + NADH + H+ (R01513, EC 1.1.1.95). Catalysed by D-3-phosphoglycerate dehydrogenase / 2-oxoglutarate reductase: serA (ECD_02744).
  L-Serine <=> Pyruvate. L-Serine <=> Pyruvate + Ammonia (R00220, EC 4.3.1.17, 4.3.1.19). Catalysed by L-serine dehydratase: sdaA (ECD_01784), sdaB (ECD_02642), tdcG (ECD_02979); threonine dehydratase: tdcB (ECD_02984), ilvA (ECD_03650).
  L-Serine <=> O-Phospho-L-serine. O-Phospho-L-serine + H2O <=> L-Serine + Orthophosphate (R00582, EC 3.1.3.3). Catalysed by phosphoserine phosphatase: serB (ECD_04264).
  O-Phospho-L-serine <=> 3-Phosphonooxypyruvate. O-Phospho-L-serine + 2-Oxoglutarate <=> 3-Phosphonooxypyruvate + L-Glutamate (R04173, EC 2.6.1.52). Catalysed by phosphoserine aminotransferase: serC (ECD_00911).
  L-Cystathionine <=> L-Homocysteine. L-Cystathionine + H2O <=> L-Homocysteine + Ammonia + Pyruvate (R01286, EC 4.4.1.13). Catalysed by cysteine-S-conjugate beta-lyase: metC (ECD_02881); cysteine-S-conjugate beta-lyase: malY (ECD_01591).
  L-Homocysteine <=> L-Methionine. 5-Methyltetrahydrofolate + L-Homocysteine <=> Tetrahydrofolate + L-Methionine (R00946, EC 2.1.1.13). Catalysed by 5-methyltetrahydrofolate--homocysteine methyltransferase: metH (ECD_03891).
  2-(2'-Methylthio)ethylmalic acid <=> 3-(2'-Methylthio)ethylmalic acid (R08620, EC 4.2.1.170). Catalysed by 3-isopropylmalate/(R)-2-methylmalate dehydratase large subunit: leuC.
  2-Oxo-5-methylthiopentanoic acid <=> Homomethionine. 2-Oxo-5-methylthiopentanoic acid + L-Amino acid <=> Homomethionine + 2-Oxo acid (R08622, EC 2.6.1.-). Catalysed by branched-chain amino acid aminotransferase: ilvE.
  L-Homocysteine <=> L-Methionine. 5-Methyltetrahydropteroyltri-L-glutamate + L-Homocysteine <=> Tetrahydropteroyltri-L-glutamate + L-Methionine (R04405, EC 2.1.1.14). Catalysed by 5-methyltetrahydropteroyltriglutamate--homocysteine methyltransferase: metE (ECD_03708).
  D-Glycerate <=> 2-Phospho-D-glycerate. D-Glycerate + ATP <=> 2-Phospho-D-glycerate + ADP (R08572, EC 2.7.1.165). Catalysed by glycerate 2-kinase: glxK (ECD_00464), garK (ECD_02989).
  2-Phospho-D-glycerate <=> Phosphoenolpyruvate. 2-Phospho-D-glycerate <=> Phosphoenolpyruvate + H2O (R00658, EC 4.2.1.11). Catalysed by enolase 1/2/3: eno (ECD_02624).
  2-Phospho-D-glycerate <=> 3-Phospho-D-glycerate (R01518, EC 5.4.2.11, 5.4.2.12). Catalysed by 2,3-bisphosphoglycerate-dependent phosphoglycerate mutase: gpmA (ECD_00708); 2,3-bisphosphoglycerate-independent phosphoglycerate mutase: gpmM (ECD_03470); 2,3-bisphosphoglycerate-dependent phosphoglycerate mutase: ytjC (ECD_04271).
  Ammonia <=> Carbamoyl phosphate. ATP + Ammonia + HCO3- <=> ADP + Carbamoyl phosphate + H2O (R00150, EC 2.7.2.2). Catalysed by carbamate kinase: yahI (ECD_00278), ybcF (ECD_00471), yqeA (ECD_02707), ECD_03712.
  Ammonia <=> L-Glutamine. L-Glutamine + H2O <=> L-Glutamate + Ammonia (R00256, EC 3.5.1.2, 6.3.5.5). Catalysed by glutaminase: glsA (ECD_00436), glsB (ECD_01481); carbamoyl-phosphate synthase large subunit: carB; carbamoyl-phosphate synthase small subunit: carA.
  L-Proline <=> (S)-1-Pyrroline-5-carboxylate. L-Proline + NAD+ <=> (S)-1-Pyrroline-5-carboxylate + NADH + H+ (R01248, EC 1.5.1.2). Catalysed by pyrroline-5-carboxylate reductase: proC (ECD_00333).
  L-Proline <=> (S)-1-Pyrroline-5-carboxylate. L-Proline + NADP+ <=> (S)-1-Pyrroline-5-carboxylate + NADPH + H+ (R01251, EC 1.5.1.2). Catalysed by pyrroline-5-carboxylate reductase: proC.
  L-Proline <=> (S)-1-Pyrroline-5-carboxylate. L-Proline + Quinone <=> (S)-1-Pyrroline-5-carboxylate + Hydroquinone (R01253, EC 1.5.5.2). Catalysed by RHH-type transcriptional regulator, proline utilization regulon repressor / proline dehydrogenase / delta 1-pyrroline-5-carboxylate dehydrogenase: putA (ECD_01017).
  ATP + Glycerol <=> ADP + sn-Glycerol 3-phosphate (R00847, EC 2.7.1.30). Catalysed by glycerol kinase: glpK (ECD_03811).
  Links Glycerol and Glycerone. Glycerol + NAD+ <=> Glycerone + NADH + H+ (R01034, EC 1.1.1.6). Catalysed by glycerol dehydrogenase: gldA (ECD_03831).
  Phosphatidate <=> CDP-diacylglycerol. CDP-diacylglycerol + H2O <=> CMP + Phosphatidate (R01797, EC 3.6.1.26). Catalysed by CDP-diacylglycerol pyrophosphatase: cdh (ECD_03803).
  CDP-diacylglycerol <=> Phosphatidylserine. CDP-diacylglycerol + L-Serine <=> CMP + Phosphatidylserine (R01800, EC 2.7.8.8). Catalysed by CDP-diacylglycerol---serine O-phosphatidyltransferase: pssA (ECD_02479).
  Phosphatidylserine <=> Phosphatidylethanolamine. Phosphatidylserine <=> Phosphatidylethanolamine + CO2 (R02055, EC 4.1.1.65). Catalysed by phosphatidylserine decarboxylase: psd (ECD_04030).
  Phosphatidate <=> CDP-diacylglycerol. CTP + Phosphatidate <=> Diphosphate + CDP-diacylglycerol (R01799, EC 2.7.7.41). Catalysed by phosphatidate cytidylyltransferase: cdsA (ECD_00173), ynbB (ECD_01364).
  Phosphatidate <=> 1-Acyl-sn-glycerol 3-phosphate. Phosphatidate + CoA <=> 1-Acyl-sn-glycerol 3-phosphate + Acyl-CoA (R02241, EC 2.3.1.51). Catalysed by 1-acyl-sn-glycerol-3-phosphate acyltransferase: plsC (ECD_02890).
  1,2-Diacyl-sn-glycerol <=> Phosphatidate. ATP + 1,2-Diacyl-sn-glycerol <=> ADP + Phosphatidate (R02240, EC 2.7.1.107). Catalysed by diacylglycerol kinase (ATP): dgkA (ECD_03914).
  Phosphatidylcholine <=> (9Z,12Z,15Z)-Octadecatrienoic acid. Phosphatidylcholine + H2O <=> 1-Acyl-sn-glycero-3-phosphocholine + (9Z,12Z,15Z)-Octadecatrienoic acid (R07859, EC 3.1.1.4). Catalysed by phospholipase A1/A2: pldA (ECD_03700).
  Phosphatidylcholine <=> (9Z,12Z,15Z)-Octadecatrienoic acid. Phosphatidylcholine + H2O <=> 2-Acyl-sn-glycero-3-phosphocholine + (9Z,12Z,15Z)-Octadecatrienoic acid (R07860, EC 3.1.1.32). Catalysed by phospholipase A1/A2: pldA.
  ADP <=> ATP. ATP + NDP <=> ADP + Nucleoside triphosphate (R00331, EC 2.7.4.6). Catalysed by nucleoside-diphosphate kinase: ndk (ECD_02410).
  L-Glutamate 5-semialdehyde <=> L-Glutamyl 5-phosphate. L-Glutamate 5-semialdehyde + Orthophosphate + NADP+ <=> L-Glutamyl 5-phosphate + NADPH + H+ (R03313, EC 1.2.1.41). Catalysed by glutamate-5-semialdehyde dehydrogenase: proA (ECD_00240).
  N-Acetyl-L-glutamate 5-semialdehyde <=> N-Acetyl-L-glutamate 5-phosphate. N-Acetyl-L-glutamate 5-semialdehyde + Orthophosphate + NADP+ <=> N-Acetyl-L-glutamate 5-phosphate + NADPH + H+ (R03443, EC 1.2.1.38). Catalysed by N-acetyl-gamma-glutamyl-phosphate reductase: argC (ECD_03843).
